One subsystem of Akkermansia muciniphila ATCC BAA 835 (maitevs/proyecto_redes), a genome-scale metabolic model of Akkermansia muciniphila: 20 reactions and 25 genes.
The model file names no subsystems; reactions are grouped by the subsystem or pathway that their identifiers have in BiGG, VMH, KEGG or MetaCyc, so a group may be only a fragment of its pathway.

1. Adenylosuccinate Synthase, EC 6.3.4.4
   L-aspartate + GTP + IMP -> N6-(1,2-Dicarboxyethyl)-AMP + GDP + 2 H+ + phosphate  (cytosol)
   Genes: 349741_6_2434_peg

2. Adenylsuccinate lyase, EC 4.3.2.2
   N6-(1,2-Dicarboxyethyl)-AMP <-> AMP + Fumarate  (cytosol)
   Genes: 349741_23_peg_2302

3. Adenylosuccinate lyase, EC 4.3.2.2
   (S)-2-[5-Amino-1-(5-phospho-D-ribosyl)imidazole-4-carboxamido]succinate <-> 5-Amino-1-(5-Phospho-D-ribosyl)imidazole-4-carboxamide + Fumarate  (cytosol)
   Genes: 349741_23_peg_2302

4. Phosphoribosylaminoimidazolecarboxamide Formyltransferase, EC 2.1.2.3
   10-Formyltetrahydrofolate + 5-Amino-1-(5-Phospho-D-ribosyl)imidazole-4-carboxamide <-> 5-Formamido-1-(5-phospho-D-ribosyl)imidazole-4-carboxamide + 5,6,7,8-Tetrahydrofolate  (cytosol)
   Genes: 349741_6_1368_12_peg

5. IMP Cyclohydrolase, EC 2.1.2.3, 3.5.4.10
   H2O + IMP <-> 5-Formamido-1-(5-phospho-D-ribosyl)imidazole-4-carboxamide  (cytosol)
   Genes: 349741_6_1368_12_peg

6. Aspartate carbamoyltransferase, EC 2.1.3.2
   L-aspartate + Carbamoyl phosphate -> N-Carbamoyl-L-aspartate + H+ + phosphate  (cytosol)
   Genes: 349741_6_132_5_peg

7. Dihydroorotase, EC 3.5.2.3
   (S)-dihydroorotate + H2O <-> N-Carbamoyl-L-aspartate + H+  (cytosol)
   Genes: 349741_6_131_6_peg or 349741_6_2311_6_peg

8. CTP Synthase (Glutamine), EC 6.3.4.2
   ATP-energy + L-glutamine + H2O + UTP -> ADP + CTP + L-glutamate + 2 H+ + phosphate  (cytosol)
   Genes: 349741_6_199_19_peg

9. Dihydoorotic acid dehydrogenase (quinone8)
   (S)-dihydroorotate + Ubiquinone-8 -> Orotate + Ubiquinol-8  (cytosol)
   Genes: 349741_6_428_7_peg

10. Dihydroorotic acid (menaquinone-8)
   (S)-dihydroorotate + Menaquinone 8 -> Menaquinol 8 + Orotate  (cytosol)
   Genes: 349741_6_428_7_peg

11. (S)-Dihydroorotateoxygen oxidoreductase, EC 1.3.99.11
   (S)-dihydroorotate + O2 -> Hydrogen peroxide + Orotate  (cytosol)
   Genes: 349741_23_peg_436

12. IMP Dehydrogenase, EC 1.1.1.205
   H2O + IMP + NAD+ -> H+ + NADH + Xanthosine 5-phosphate  (cytosol)
   Genes: 349741_6_838_19_peg

13. GMP Synthase, EC 6.3.5.2
   ATP-energy + L-glutamine + H2O + Xanthosine 5-phosphate -> AMP + L-glutamate + GMP + 2 H+ + Diphosphate  (cytosol)
   Genes: 349741_6_837_17_peg

14. Guanylate kinase (GMPdATP), EC 2.7.4.8
   DATP + GMP <-> DADP + GDP  (cytosol)
   Genes: 349741_23_peg_1758

15. Orotidine-5'-Phosphate Decarboxylase, EC 4.1.1.23
   H+ + Orotidine 5-phosphate -> CO2 + UMP  (cytosol)
   Genes: 349741_6_1386_14_peg

16. Pseudouridylate synthase
   Alpha-D-ribose 5-phosphate + Uracil <-> H2O + Pseudouridine 5-phosphate  (cytosol)
   Genes: ((349741_23_peg_451 or 349741_23_peg_1873 or 349741_23_peg_287) and 349741_23_peg_880) or (349741_23_peg_1705 and (349741_23_peg_1704 or 349741_23_peg_11))

17. Glutamine Phosphoribosyldiphosphate Amidotransferase, EC 2.4.2.14
   L-glutamine + H2O + 5-Phospho-alpha-D-ribose 1-diphosphate -> L-glutamate + Diphosphate + 5-Phospho-beta-D-ribosylamine  (cytosol)
   Genes: 349741_6_523_peg

18. Phosphoribosylaminoimidazolesuccinocarboxamide synthase, EC 6.3.2.6
   5-amino-1-(5-phospho-D-ribosyl)imidazole-4-carboxylate + L-aspartate + ATP-energy -> (S)-2-[5-Amino-1-(5-phospho-D-ribosyl)imidazole-4-carboxamido]succinate + ADP + H+ + phosphate  (cytosol)
   Genes: 349741_6_600_10_peg

19. Phosphoribosylformylglycinamidine Synthase, EC 6.3.5.3
   H2O + ATP-energy + L-glutamine + N2-Formyl-N1-(5-phospho-D-ribosyl)glycinamide -> 2 H+ + ADP + phosphate + L-glutamate + 2-(Formamido)-N1-(5-phospho-D-ribosyl)acetamidine  (cytosol)
   Genes: 349741_6_602_5_peg or 349741_6_603_6_peg

20. Phosphoribosylaminoimidazole synthase, EC 6.3.3.1
   ATP-energy + 2-(Formamido)-N1-(5-phospho-D-ribosyl)acetamidine -> ADP + phosphate + 5-amino-1-(5-phospho-D-ribosyl)imidazole  (cytosol)
   Genes: 349741_6_522_8_peg

Genes: 349741_23_peg_2302, 349741_6_2434_peg, 349741_6_132_5_peg, 349741_6_199_19_peg, 349741_6_428_7_peg, 349741_23_peg_436, 349741_6_131_6_peg, 349741_6_2311_6_peg, 349741_23_peg_1758, 349741_6_837_17_peg, 349741_6_838_19_peg, 349741_6_1386_14_peg, 349741_23_peg_451, 349741_23_peg_1873, 349741_23_peg_287, 349741_23_peg_880, 349741_23_peg_1705, 349741_23_peg_1704, 349741_23_peg_11, 349741_6_1368_12_peg, 349741_6_523_peg, 349741_6_522_8_peg, 349741_6_600_10_peg, 349741_6_602_5_peg, 349741_6_603_6_peg

Subsystem: Purine and Pyrimidine Biosynthesis